One subsystem of Results_151012_ethanol_0.25_iMM904_NADcorrected_1127_FTHFLm (tlawrence3/Tasmanian-Devil), a genome-scale metabolic model of Saccharomyces cerevisiae S288C: 8 reactions and 34 genes.
The model file names no subsystems; reactions are grouped by the subsystem or pathway that their identifiers have in BiGG, VMH, KEGG or MetaCyc, so a group may be only a fragment of its pathway.

- ADP [mitochondrion] + 3 H [cytosol] + Phosphate [mitochondrion] -> ATP [mitochondrion] + H2O [mitochondrion] + 2 H [mitochondrion]. ATP synthase  mitochondrial (EC 3.6.3.14), encoded by (ATP8 and ATP6 and OLI1 and ATP1 and ATP3 and ATP16 and INH1 and ATP5 and ATP17 and ATP2 and ATP7 and ATP14 and ATP18 and ATP4 and ATP15) or (ATP8 and ATP6 and OLI1 and ATP1 and ATP3 and ATP16 and INH1 and ATP5 and TIM11 and ATP17 and ATP2 and ATP7 and ATP14 and ATP18 and ATP19 and ATP4 and ATP15 and ATP20).
- Formate [cytosol] + H [cytosol] + Ubiquinone_6 [mitochondrion] -> CO2 [cytosol] + Ubiquinol_6 [mitochondrion]. Formate  dehydrogenase  cytosolicmitochondrial (EC 1.2.2.1), no gene assigned.
- FADH2 + Fumarate -> FAD + Succinate in the mitochondrion. Fumarate reductase (EC 1.3.5.1), encoded by OSM1.
- H [cytosol] + Nicotinamide adenine dinucleotide reduced [cytosol] + Ubiquinone_6 [mitochondrion] -> NAD+ [cytosol] + Ubiquinol_6 [mitochondrion]. NADH dehydrogenase  cytosolicmitochondrial (EC 1.6.99.3), encoded by NDE1 or NDE2.
- H + Nicotinamide adenine dinucleotide reduced + Ubiquinone_6 -> NAD+ + Ubiquinol_6 in the mitochondrion. NADH dehydrogenase  mitochondrial (EC 1.6.99.3), encoded by NDI1 or ACP1.
- H2O + Diphosphate -> H + 2 Phosphate in the mitochondrion. Inorganic diphosphatase (EC 3.6.1.1), encoded by PPA2.
- FADH2 + Ubiquinone_6 <-> FAD + Ubiquinol_6 in the mitochondrion. Succinate dehydrogenase  ubiquinone 6   mitochondrial (EC 1.3.5.1), encoded by (SDH4 and SDH3 and SDH1 and SDH2) or (SDH3 and SDH1 and SDH2 and SHH4) or (SDH4 and SDH1 and SDH2 and SHH3) or (SDH4 and SDH9 and SDH3 and SDH2).
- H + Nicotinamide adenine dinucleotide phosphate reduced + Oxidized_thioredoxin -> NADP+ + Reduced_thioredoxin in the cytosol. Thioredoxin reductase (NADPH) (EC 1.6.4.5, 1.8.1.9), encoded by (TRR1 and TRR1) or TRX1 or (TRR1 and TRX2).

Genes: ATP8, ATP6, OLI1, ATP1, ATP3, ATP16, INH1, ATP5, ATP17, ATP2, ATP7, ATP14, ATP18, ATP4, ATP15, TIM11, ATP19, ATP20, OSM1, NDE1, NDE2, NDI1, ACP1, PPA2, SDH4, SDH3, SDH1, SDH2, SHH4, SHH3, SDH9, TRR1, TRX1, TRX2

Subsystem: Oxidative Phosphorylation